Alanine, aspartate and glutamate metabolism in Gardnerella pickettii 00703Bmash
Subsystem of 698958.3 (emmamglass/Gardnerella_Pangenome), a genome-scale metabolic model of Gardnerella pickettii 00703Bmash. It holds 10 reactions and 13 genes.
The model file names no subsystems; reactions are grouped by the subsystem or pathway that their identifiers have in BiGG, VMH, KEGG or MetaCyc, so a group may be only a fragment of its pathway.
Gene identifiers with a prefix, such as gvg:HMPREF0421_20588, appear to be sequence matches in KEGG and can belong to other species.

reaction | equation | compartment | EC | gene rule | PMID
ARGSS | Citrulline + ATP + L-Aspartate → L-Argininosuccinate + PPi + AMP + 2 H+ | cytosol | 6.3.4.5 | gvg:HMPREF0421_20588 | -
2-(Nomega-L-arginino)succinate arginine-lyase (fumarate-forming) | L-Argininosuccinate ⇌ L-Arginine + Fumarate | cytosol | 4.3.2.1 | gvg:HMPREF0421_20589 | -
L-Aspartate:ammonia ligase (AMP-forming) | ATP + NH3 + L-Aspartate → PPi + AMP + 2 H+ + L-Asparagine | cytosol | 6.3.1.1, 6.3.5.4 | - | -
GOGAT | NADP + 2 L-Glutamate ⇌ L-Glutamine + NADPH + 2-Oxoglutarate + H+ | cytosol | 1.4.1.13 | tle:Tlet_0421 or dps:DP0632 | -
Glutamate Dehydrogenase 2 | H2O + NADP + L-Glutamate ⇌ NADPH + NH3 + 2-Oxoglutarate + H+ | cytosol | 1.4.1.3, 1.4.1.4 | tle:Tlet_0421 or dps:DP0632 | -
2-oxoglutarate-glutamate aminotransferase | 2-Oxoglutarate + L-Aspartate ⇌ Oxaloacetate + L-Glutamate | cytosol | 2.6.1.1 | gvg:HMPREF0421_20325 | -
Glucosamine--Fructose-6-Phosphate Aminotransferase (Isomerizing) | L-Glutamine + D-fructose-6-phosphate ⇌ D-Glucosamine phosphate + L-Glutamate | cytosol | 2.6.1.16 | gvh:HMPREF9231_0647 | -
ALT | 2-Oxoglutarate + L-Alanine ⇌ Pyruvate + L-Glutamate | cytosol | 2.6.1.2 | gvg:HMPREF0421_20226 or gvg:HMPREF0421_20798 | -
Glutamate-Ammonia Ligase | ATP + NH3 + L-Glutamate → ADP + Phosphate + L-Glutamine + H+ | cytosol | 6.3.1.2 | gva:HMPREF0424_1112 or gvg:HMPREF0421_20432 | -
GLUN | H2O + L-Glutamine → NH3 + L-Glutamate | cytosol | 3.5.1.2, 3.5.1.38, 6.3.5.4 | gvg:HMPREF0421_20758 or gvg:HMPREF0421_20757 or haxi:HAALTHF_04080n | -